AGORA2 Streptococcus agalactiae MRI Z1 023: Aminosugar metabolism
Organism: Streptococcus agalactiae MRI Z1 023
18 reactions and 24 genes.

reaction | equation | compartment | EC | gene rule | PMID
Hexosaminidase | N,N-diacetylchitobiose + H2O <=> 2 N-acetyl-D-glucosamine | cytosol | 3.2.1.52 | SAG0141_RS112315 | -
N-Acetylglucosamine Kinase | N-acetyl-D-glucosamine + ATP => N-acetyl-D-glucosamine 6-phosphate(2-) + ADP + H+ | cytosol | 2.7.1.59 | - | -
N-Acetylglucosamine-6-Phosphate Deacetylase | N-acetyl-D-glucosamine 6-phosphate(2-) + H2O => Acetate + D-Glucosamine 6-phosphate | cytosol | 3.5.1.25 | nagA or SAG0141_RS120025 | -
Glucosamine-6-Phosphate Deaminase | D-Glucosamine 6-phosphate + H2O => D-Fructose 6-phosphate + Ammonium | cytosol | 3.5.99.6 | SAG0141_RS112765 or QOR44_RS03820 | -
Glutamine-Fructose-6-Phosphate Transaminase | D-Fructose 6-phosphate + L-glutamine => D-Glucosamine 6-phosphate + L-glutamate | cytosol | 2.6.1.16 | 1154865.3.1639.peg | -
N-acetylmannosamine 6-phosphate epimerase | N-acetyl-D-mannosamine 6-phosphate(2-) <=> N-acetyl-D-glucosamine 6-phosphate(2-) | cytosol | 5.1.3.9 | SAG0141_RS116870 or QOR44_RS00335 | -
UDPglucosamine 4-epimerase | UDP-glucosamine <=> UDP-galactosamine | cytosol | - | SAG0141_RS111355 or SAG0141_RS117730 | -
UDP-N-Acetylglucosamine Diphosphorylase | N-Acetyl-D-glucosamine 1-phosphate + H+ + UTP => Diphosphate + UDP-N-acetyl-alpha-D-glucosamine(2-) | cytosol | 2.7.7.23 | 1154865.3.526_5_4.peg | -
UDP-N-acetylglucosamine 2-epimerase | UDP-N-acetyl-alpha-D-glucosamine(2-) <=> UDP-N-acetyl-D-mannosamine | cytosol | 5.1.3.14 | SAG0141_RS115010 or neuC | -
beta-1,4-N-acetylmannosaminyltransferase | UDP-N-acetyl-D-mannosamine + Undecaprenyl diphospho N-acetyl-glucosamine <=> N-Acetyl-beta-D-mannosaminyl-1,4-N-acetyl-D- glucosaminyldiphosphoundecaprenol + H+ + UDP | cytosol | 2.4.1.187 | - | -
UDP-N-acetyl-D-glucosamine 2-epimerase (Hydrolysis) | H2O + UDP-N-acetyl-alpha-D-glucosamine(2-) <=> N-acetyl-D-mannosamine + H+ + UDP | cytosol | 3.2.1.183, 5.1.3.14, 5.1.3.7 | neuC or SAG0141_RS115010 | -
N-acetylneuraminate synthase | N-acetyl-D-mannosamine + H2O + Phosphoenolpyruvate => N-acetylneuraminate + phosphate | cytosol | 2.5.1.56, 4.1.3.19 | (SAG0141_RS115015 or WP_000262516.1) or WP_017648317.1 | -
N-Acetylneuraminate lyase | N-acetylneuraminate => N-acetyl-D-mannosamine + Pyruvate | cytosol | 4.1.3.3 | (SAG0141_RS116900 or QOR44_RS00365) or (QOR44_RS00365 or SAG0141_RS116900) | -
N-Acetyl-D-Mannosamine Kinase | N-acetyl-D-mannosamine + ATP => N-acetyl-D-mannosamine 6-phosphate(2-) + ADP + H+ | cytosol | 2.7.1.60 | SAG0141_RS116905 | -
N-Acetylneuraminate 9-Phosphate Pyruvate-Lyase (Pyruvate-Phosphorylating) | N-acetyl-D-mannosamine 6-phosphate(2-) + H2O + Phosphoenolpyruvate => N-Acetylneuraminate 9-phosphate + phosphate | cytosol | 2.5.1.57 | WP_017648317.1 | -
CMP Sialic Acid Synthase | N-acetylneuraminate + CTP => CMP-N-acetyl-beta-neuraminate(2-) + Diphosphate | cytosol | 2.7.7.43 | SAG0141_RS115000 | -
UDP-N-Acetylglucosamine 4-Epimerase | UDP-N-acetyl-alpha-D-glucosamine(2-) <=> UDP-N-acetyl-D-galactosamine(2-) | cytosol | 5.1.3.7 | SAG0141_RS111355 or SAG0141_RS117730 | -
UDP-N-acetylglucosamine 1-carboxyvinyltransferase (EC 2.5.1.7) | Phosphoenolpyruvate + UDP-N-acetyl-alpha-D-glucosamine(2-) <=> phosphate + UDP-N-acetyl-3-O-(1-carboxyvinyl)-D-glucosamine | cytosol | 2.5.1.7 | SAG0141_RS113085 or murA or SAG0141_RS112970 or WP_017648379.1 | -